Cardiolipin Biosynthesis CL(13:0/i-14:0/a-15:0/19:0) (SMP0197543)

Organism: Homo sapiens
Category: Metabolic

Summary:
Cardiolipin (CL) is an important component of the inner mitochondrial membrane where it constitutes about 20% of the total lipid composition. It is essential for the optimal function of numerous enzymes that are involved in mitochondrial energy metabolism (Wikipedia). Cardiolipin biosynthesis occurs mainly in the mitochondria, but there also exists an alternative synthesis route for CDP-diacylglycerol that takes place in the endoplasmic reticulum. This second route may supplement this pathway. All membrane-localized enzymes are coloured dark green in the image. First, dihydroxyacetone phosphate (or glycerone phosphate) from glycolysis is used by the cytosolic enzyme glycerol-3-phosphate dehydrogenase [NAD(+)] to synthesize sn-glycerol 3-phosphate. Second, the mitochondrial outer membrane enzyme glycerol-3-phosphate acyltransferase esterifies an acyl-group to the sn-1 position of sn-glycerol 3-phosphate to form 1-acyl-sn-glycerol 3-phosphate (lysophosphatidic acid or LPA). Third, the enzyme 1-acyl-sn-glycerol-3-phosphate acyltransferase converts LPA into phosphatidic acid (PA or 1,2-diacyl-sn-glycerol 3-phosphate) by esterifying an acyl-group to the sn-2 position of the glycerol backbone. PA is then transferred to the inner mitochondrial membrane to continue cardiolipin synthesis. Fourth, magnesium-dependent phosphatidate cytidylyltransferase catalyzes the conversion of PA into CDP-diacylglycerol. Fifth, CDP-diacylglycerol--glycerol-3-phosphate 3-phosphatidyltransferase synthesizes phosphatidylglycerophosphate (PGP). Sixth, phosphatidylglycerophosphatase and protein-tyrosine phosphatase dephosphorylates PGP to form phosphatidylglycerol (PG). Last, cardiolipin synthase catalyzes the synthesis of cardiolipin by transferring a phosphatidyl group from a second CDP-diacylglycerol to PG. It requires a divalent metal cation cofactor.

References:
PMID 16678169, PMID 21173190, PMID 22409430, PMID 18238778, PMID 16460752, PMID 24549054, PMID 7772607, PMID 14702039, PMID 17974005